Cholesterol metabolism in Dermacoccus nishinomiyaensis
Subsystem of Dermacoccus_nishinomiyaensis (opencobra/cobratoolbox), a genome-scale metabolic model of Dermacoccus nishinomiyaensis. It holds 4 reactions and 5 genes.

- Dimethylallyl diphosphate + Isopentenyl diphosphate -> Diphosphate + Geranyl diphosphate in the cytosol. dimethylallyltranstransferase (EC 2.5.1.1), encoded by g.244937.CDS.241 and g.244937.CDS.668 and g.244937.CDS.241 and g.244937.CDS.241.
- Isopentenyl diphosphate + Geranyl diphosphate -> Diphosphate + Farnesyl diphosphate in the cytosol. geranyltranstransferase (EC 2.5.1.10), encoded by (g.244937.CDS.241 and g.244937.CDS.241 and g.244937.CDS.668 and g.244937.CDS.241) or g.244937.CDS.241.
- Isopentenyl diphosphate + Farnesyl diphosphate -> Diphosphate + 2-trans,6-trans,10-trans-geranylgeranyl diphosphate(3-) in the cytosol. farnesyltranstransferase (EC 2.5.1.29), encoded by g.244937.CDS.241 or g.244937.CDS.668 or g.244937.CDS.708.
- Isopentenyl diphosphate + Farnesyl diphosphate -> Diphosphate + trans,trans,cis-Geranylgeranyl diphosphate in the cytosol. farnesyltranstransferase (trans,trans,cis-geranylgeranyl diphosphate-generating) (EC 2.5.1.-), encoded by g.244937.CDS.1821 or g.244937.CDS.2194.

Genes: g.244937.CDS.241, g.244937.CDS.668, g.244937.CDS.708, g.244937.CDS.1821, g.244937.CDS.2194